A KEGG organism pathway
Organism: Bacteroides fragilis 638R (Prokaryotes > Bacteria > Bacteroidota > Bacteroides)
The steps and any description are KEGG's general ones. This genome's genes are matched to them by orthology.

Reactions
Nitrite => Ammonia. Ammonia + 2 H2O + 6 Ferricytochrome c <=> Nitrite + 6 Ferrocytochrome c + 6 H+ (R05712, EC 1.7.2.2). Catalysed by nitrite reductase (cytochrome c-552): nrfA (BF638R_0428); cytochrome c nitrite reductase small subunit: BF638R_0417, nrfH (BF638R_0427).
Ammonia => L-Glutamine. ATP + L-Glutamate + Ammonia <=> ADP + Orthophosphate + L-Glutamine (R00253, EC 6.3.1.2). Catalysed by glutamine synthetase: glnA (BF638R_1018), BF638R_2353.
L-Glutamate <=> Ammonia. L-Glutamate + NADP+ + H2O <=> 2-Oxoglutarate + Ammonia + NADPH + H+ (R00248, EC 1.4.1.13, 1.4.1.4). Catalysed by glutamate dehydrogenase (NADP+): gdhB2 (BF638R_3436), gdhB (BF638R_3459); glutamate synthase (NADPH) small chain: BF638R_0987.
L-Glutamine => L-Glutamate. 2 L-Glutamate + NADP+ <=> L-Glutamine + 2-Oxoglutarate + NADPH + H+ (R00114, EC 1.4.1.13). Catalysed by glutamate synthase (NADPH) small chain: BF638R_0987.
CO2 => HCO3-. HCO3- + H+ <=> CO2 + H2O (R10092, EC 4.2.1.1). Catalysed by carbonic anhydrase: BF638R_3149.
Hydroxylamine => Ammonia. Ammonia + NAD+ + H2O <=> Hydroxylamine + NADH + H+ (R00143, EC 1.7.99.1). Catalysed by hydroxylamine reductase: BF638R_2262.

The pathway described above: Nitrogen metabolism - Bacteroides fragilis 638R
KEGG pathway bfg00910
Class: Metabolism > Energy metabolism
